One subsystem of GCA_000828055.2 (dienerlab/2026_strain_course), a genome-scale metabolic model of an organism or community that the file does not name: 89 reactions and 19 genes.

1. L-Leucine:2-oxoglutarate aminotransferase, EC 2.6.1.6, 2.6.1.42
   2-Oxoglutarate + L-Leucine ⇌ L-Glutamate + 4MOP  (cytosol)
   Genes: CP010523_2_2829 or CP010523_2_3417 or CP010523_2_4799 or CP010523_2_4952

2. L-Valine:2-oxoglutarate aminotransferase, EC 2.6.1.6, 2.6.1.42
   2-Oxoglutarate + L-Valine ⇌ L-Glutamate + 3-Methyl-2-oxobutanoate  (cytosol)
   Genes: CP010523_2_2829 or CP010523_2_3417 or CP010523_2_4799 or CP010523_2_4952

3. L-Isoleucine:2-oxoglutarate aminotransferase, EC 2.6.1.6, 2.6.1.42
   2-Oxoglutarate + L-Isoleucine ⇌ L-Glutamate + 3MOP  (cytosol)
   Genes: CP010523_2_2829 or CP010523_2_3417 or CP010523_2_4799 or CP010523_2_4952

4. (S)-3-methyl-2-oxopentanoate:NAD+ 2-oxidoreductase (CoA-methylbutanoylating), EC 1.2.1.25
   NAD + CoA + 3MOP → CO2 + NADH + 2-Methylbutyryl-CoA  (cytosol)
   Genes: CP010523_2_3636 and CP010523_2_4114

5. 3-methyl-2-oxobutanoate:NAD+ oxidoreductase (CoA-mehtylpropanoylating), EC 1.2.1.25
   NAD + CoA + 3-Methyl-2-oxobutanoate → CO2 + NADH + Isobutyryl-CoA  (cytosol)
   Genes: CP010523_2_3636 and CP010523_2_4114

6. 4-methyl-2-oxopentanoate:NAD+ oxidoreductase (CoA-mehtylpropanoylating), EC 1.2.1.25
   NAD + CoA + 4MOP → CO2 + NADH + Isovaleryl-CoA  (cytosol)
   Genes: CP010523_2_3636 and CP010523_2_4114

7. Dodecanoyl-[acyl-carrier protein]:malonyl-CoA C-acyltransferase(decarboxylating, oxoacyl- and enoyl-reducing), EC 2.3.1.85, 2.3.1.86
   H+ + NADH + (2E)-Dodecenoyl-[acp] → NAD + Dodecanoyl-ACP  (cytosol)
   Genes: CP010523_2_1863 or CP010523_2_2992 or CP010523_2_3248

8. dodecanoyl-[acyl-carrier-protein]:malonyl-[acyl-carrier-protein] C-acyltransferase (decarboxylating), EC 2.3.1.179, 2.3.1.41
   H+ + Dodecanoyl-ACP + Malonyl-acyl-carrierprotein- → CO2 + 3-oxotetradecanoyl-acp + ACP  (cytosol)
   Genes: CP010523_2_1393 or CP010523_2_1863 or CP010523_2_2451 or CP010523_2_3248 or CP010523_2_3283 or CP010523_2_3287

9. (3R)-3-Hydroxytetradecanoyl-[acyl-carrier-protein]:NADP+ oxidoreductase, EC 2.3.1.85, 2.3.1.86
   NADP + HMA ⇌ H+ + NADPH + 3-oxotetradecanoyl-acp  (cytosol)
   Genes: CP010523_2_1863 or CP010523_2_3248 or CP010523_2_3285

10. Dodecanoyl-[acyl-carrier-protein] hydrolase, EC 3.1.2.14
   H2O + Dodecanoyl-ACP → H+ + ACP + ddca  (cytosol)
   Genes: CP010523_2_275 or CP010523_2_3910 or CP010523_2_3918

11. (3R)-3-Hydroxybutanoyl-[acyl-carrier-protein] hydro-lyase, EC 4.2.1.59
   (R)-3-Hydroxybutanoyl-[acyl-carrier protein] → H2O + But-2-enoyl-[acyl-carrier protein]  (cytosol)
   Genes: CP010523_2_3399 or CP010523_2_4180

12. Butyryl-[acyl-carrier protein]:malonyl-CoA C-acyltransferase(decarboxylating, oxoacyl- and enoyl-reducing), EC 2.3.1.85, 2.3.1.86
   H+ + NADH + But-2-enoyl-[acyl-carrier protein] → NAD + Butyryl-ACP  (cytosol)
   Genes: CP010523_2_1863 or CP010523_2_2992 or CP010523_2_3248

13. butyryl-[acyl-carrier protein]:malonyl-[acyl-carrier-protein] C-acyltransferase (decarboxylating), EC 2.3.1.179, 2.3.1.41
   H+ + Butyryl-ACP + Malonyl-acyl-carrierprotein- → CO2 + 3-Oxohexanoyl-[acp] + ACP  (cytosol)
   Genes: CP010523_2_1393 or CP010523_2_1863 or CP010523_2_2451 or CP010523_2_3248 or CP010523_2_3283 or CP010523_2_3287

14. (3R)-3-Hydroxyhexanoyl-[acyl-carrier-protein]:NADP+ oxidoreductase, EC 2.3.1.85, 2.3.1.86
   NADP + D-3-Hydroxyhexanoyl-[acp] ⇌ H+ + NADPH + 3-Oxohexanoyl-[acp]  (cytosol)
   Genes: CP010523_2_1863 or CP010523_2_3248 or CP010523_2_3285

15. Butyryl-[acyl-carrier protein]:malonyl-CoA C-acyltransferase(decarboxylating, oxoacyl- and enoyl-reducing and thioester-hydrolysing), EC 1.3.1.10, 1.3.1.104, 1.3.1.39
   H+ + NADPH + But-2-enoyl-[acyl-carrier protein] → NADP + Butyryl-ACP  (cytosol)
   Genes: CP010523_2_2992

16. 3-hydroxyacyl-[acyl-carrier-protein] dehydratase (n-C4:0), EC 4.2.1.59
   (R)-3-Hydroxyacyl-[acyl-carrier protein] ⇌ H2O + But-2-enoyl-[acyl-carrier protein]  (cytosol)
   Genes: CP010523_2_3399 or CP010523_2_4180

17. (3R)-3-Hydroxybutanoyl-[acyl-carrier-protein] hydro-lyase, EC 2.3.1.85, 2.3.1.86
   D-3-Hydroxyhexanoyl-[acp] ⇌ H2O + (2E)-Hexenoyl-[acp]  (cytosol)
   Genes: CP010523_2_1863 or CP010523_2_3248 or CP010523_2_3399 or CP010523_2_4180

18. Hexanoyl-[acyl-carrier protein]:malonyl-CoA C-acyltransferase(decarboxylating, oxoacyl- and enoyl-reducing), EC 2.3.1.85, 2.3.1.86
   H+ + NADH + (2E)-Hexenoyl-[acp] → NAD + Hexanoyl-ACP  (cytosol)
   Genes: CP010523_2_1863 or CP010523_2_2992 or CP010523_2_3248

19. hexanoyl-[acyl-carrier protein]:malonyl-[acyl-carrier-protein] C-acyltransferase (decarboxylating), EC 2.3.1.179, 2.3.1.41
   H+ + Hexanoyl-ACP + Malonyl-acyl-carrierprotein- → CO2 + 3-oxooctanoyl-acp + ACP  (cytosol)
   Genes: CP010523_2_1393 or CP010523_2_1863 or CP010523_2_2451 or CP010523_2_3248 or CP010523_2_3283 or CP010523_2_3287

20. (3R)-3-Hydroxyoctanoyl-[acyl-carrier-protein]:NADP+ oxidoreductase, EC 2.3.1.85, 2.3.1.86
   NADP + (R)-3-Hydroxyoctanoyl-[acyl-carrier protein] ⇌ H+ + NADPH + 3-oxooctanoyl-acp  (cytosol)
   Genes: CP010523_2_1863 or CP010523_2_3248 or CP010523_2_3285

21. Hexanoyl-[acyl-carrier protein]:oxoacyl- and enoyl-reducing and thioester-hydrolysing), EC 2.3.1.85, 2.3.1.86
   H+ + NADPH + (2E)-Hexenoyl-[acp] → NADP + Hexanoyl-ACP  (cytosol)
   Genes: CP010523_2_1863 or CP010523_2_2992 or CP010523_2_3248

22. (3R)-3-Hydroxypalmitoyl-[acyl-carrier-protein] hydro-lyase, EC 2.3.1.85, 2.3.1.86
   R-3-hydroxypalmitoyl-acyl-carrierprotein- ⇌ H2O + (2E)-Hexadecenoyl-[acp]  (cytosol)
   Genes: CP010523_2_1863 or CP010523_2_3248 or CP010523_2_3399 or CP010523_2_4180

23. Hexadecanoyl-[acyl-carrier protein]:malonyl-CoA C-acyltransferase(decarboxylating, oxoacyl- and enoyl-reducing), EC 2.3.1.85, 2.3.1.86
   H+ + NADH + (2E)-Hexadecenoyl-[acp] → NAD + hexadecanoyl-acp  (cytosol)
   Genes: CP010523_2_1863 or CP010523_2_2992 or CP010523_2_3248

24. Hexadecanoyl-[acyl-carrier protein:malonyl-CoA C-acyltransferase(decarboxylating, oxoacyl- and enoyl-reducing and thioester-hydrolysing), EC 2.3.1.85, 2.3.1.86
   H+ + NADPH + (2E)-Hexadecenoyl-[acp] → NADP + hexadecanoyl-acp  (cytosol)
   Genes: CP010523_2_1863 or CP010523_2_2992 or CP010523_2_3248

25. trans hexadecenoyl-[acp] reductase, EC 1.3.1.9
   H+ + NADH + (2E)-Hexadecenoyl-[acp] → NAD + Palmitoyl-ACP  (cytosol)
   Genes: CP010523_2_2992

26. trans hexadecenoyl-[acp] reductase (NADPH, B-specific), EC 1.3.1.10, 1.3.1.104, 1.3.1.39
   H+ + NADPH + (2E)-Hexadecenoyl-[acp] ⇌ NADP + Palmitoyl-ACP  (cytosol)
   Genes: CP010523_2_2992

27. (3R)-3-Hydroxybutanoyl-[acyl-carrier-protein] hydro-lyase, EC 2.3.1.85, 2.3.1.86
   (R)-3-Hydroxyoctanoyl-[acyl-carrier protein] → H2O + (2E)-Octenoyl-[acp]  (cytosol)
   Genes: CP010523_2_1863 or CP010523_2_3248 or CP010523_2_3399 or CP010523_2_4180

28. Octanoyl-[acyl-carrier protein]:malonyl-CoA C-acyltransferase(decarboxylating, oxoacyl- and enoyl-reducing), EC 2.3.1.85, 2.3.1.86
   H+ + NADH + (2E)-Octenoyl-[acp] → NAD + Octanoyl-ACP  (cytosol)
   Genes: CP010523_2_1863 or CP010523_2_2992 or CP010523_2_3248

29. Octanoyl-[acyl-carrier protein]:malonyl-[acyl-carrier-protein] C-acyltransferase (decarboxylating), EC 2.3.1.179, 2.3.1.41
   H+ + Octanoyl-ACP + Malonyl-acyl-carrierprotein- → CO2 + 3-oxodecanoyl-acp + ACP  (cytosol)
   Genes: CP010523_2_1393 or CP010523_2_1863 or CP010523_2_2451 or CP010523_2_3248 or CP010523_2_3283 or CP010523_2_3287

30. (3R)-3-Hydroxydecanoyl-[acyl-carrier-protein]:NADP+ oxidoreductase, EC 2.3.1.85, 2.3.1.86
   H+ + NADPH + 3-oxodecanoyl-acp → NADP + (R)-3-Hydroxydecanoyl-[acyl-carrier protein]  (cytosol)
   Genes: CP010523_2_1863 or CP010523_2_3248 or CP010523_2_3285

31. (3R)-3-Hydroxybutanoyl-[acyl-carrier-protein] hydro-lyase, EC 2.3.1.85, 2.3.1.86
   (R)-3-Hydroxydecanoyl-[acyl-carrier protein] ⇌ H2O + (2E)-Decenoyl-[acp]  (cytosol)
   Genes: CP010523_2_1863 or CP010523_2_3248 or CP010523_2_3399 or CP010523_2_4180

32. Decanoyl-[acyl-carrier protein]:malonyl-CoA C-acyltransferase(decarboxylating, oxoacyl- and enoyl-reducing), EC 2.3.1.85, 2.3.1.86
   H+ + NADH + (2E)-Decenoyl-[acp] → NAD + Decanoyl-ACP  (cytosol)
   Genes: CP010523_2_1863 or CP010523_2_2992 or CP010523_2_3248

33. Decanoyl-[acyl-carrier protein]:malonyl-[acyl-carrier-protein] C-acyltransferase (decarboxylating), EC 2.3.1.179, 2.3.1.41
   H+ + Decanoyl-ACP + Malonyl-acyl-carrierprotein- → CO2 + 3-oxododecanoyl-acp + ACP  (cytosol)
   Genes: CP010523_2_1393 or CP010523_2_1863 or CP010523_2_2451 or CP010523_2_3248 or CP010523_2_3283 or CP010523_2_3287

34. (3R)-3-Hydroxydodecanoyl-[acyl-carrier-protein]:NADP+ oxidoreductase, EC 2.3.1.85, 2.3.1.86
   NADP + D-3-Hydroxydodecanoyl-[acp] ⇌ H+ + NADPH + 3-oxododecanoyl-acp  (cytosol)
   Genes: CP010523_2_1863 or CP010523_2_3248 or CP010523_2_3285

35. fatty-acyl-ACP hydrolase, EC 3.1.2.14
   H2O + Decanoyl-ACP → H+ + ACP + Decanoate  (cytosol)
   Genes: CP010523_2_3910

36. Decanoyl-[acyl-carrier protein]:malonyl-CoA C-acyltransferase(decarboxylating, oxoacyl- and enoyl-reducing and thioester-hydrolysing), EC 2.3.1.85, 2.3.1.86
   H+ + NADPH + (2E)-Decenoyl-[acp] → NADP + Decanoyl-ACP  (cytosol)
   Genes: CP010523_2_1863 or CP010523_2_2992 or CP010523_2_3248

37. fatty-acyl-ACP hydrolase, EC 3.1.2.14
   H2O + Octanoyl-ACP → H+ + ACP + octanoate  (cytosol)
   Genes: CP010523_2_3910

38. Octanoyl-[acyl-carrier protein]:malonyl-CoA C-acyltransferase(decarboxylating, oxoacyl- and enoyl-reducing and thioester-hydrolysing), EC 2.3.1.85, 2.3.1.86
   H+ + NADPH + (2E)-Octenoyl-[acp] → NADP + Octanoyl-ACP  (cytosol)
   Genes: CP010523_2_1863 or CP010523_2_2992 or CP010523_2_3248

39. (3R)-3-Hydroxypalmitoyl-[acyl-carrier-protein] hydro-lyase, EC 2.3.1.85, 2.3.1.86
   HMA ⇌ H2O + (2E)-Tetradecenoyl-[acp]  (cytosol)
   Genes: CP010523_2_1863 or CP010523_2_3248 or CP010523_2_3399 or CP010523_2_4180

40. Tetradecanoyl-[acyl-carrier protein]:malonyl-CoA C-acyltransferase(decarboxylating, oxoacyl- and enoyl-reducing), EC 2.3.1.85, 2.3.1.86
   H+ + NADH + (2E)-Tetradecenoyl-[acp] → NAD + Myristoyl-ACP  (cytosol)
   Genes: CP010523_2_1863 or CP010523_2_2992 or CP010523_2_3248

41. Tetradecanoyl-[acyl-carrier protein]:malonyl-[acyl-carrier-protein] C-acyltransferase (decarboxylating), EC 2.3.1.179, 2.3.1.41
   H+ + Myristoyl-ACP + Malonyl-acyl-carrierprotein- → CO2 + 3-oxohexadecanoyl-acp + ACP  (cytosol)
   Genes: CP010523_2_1393 or CP010523_2_1863 or CP010523_2_2451 or CP010523_2_3248 or CP010523_2_3283 or CP010523_2_3287

42. (3R)-3-Hydroxypalmitoyl-[acyl-carrier-protein]:NADP+ oxidoreductase, EC 2.3.1.85, 2.3.1.86
   NADP + R-3-hydroxypalmitoyl-acyl-carrierprotein- ⇌ H+ + NADPH + 3-oxohexadecanoyl-acp  (cytosol)
   Genes: CP010523_2_1863 or CP010523_2_3248 or CP010523_2_3285

43. fatty-acyl-ACP hydrolase, EC 3.1.2.14
   H2O + Myristoyl-ACP → H+ + ACP + Myristic acid  (cytosol)
   Genes: CP010523_2_3910

44. Tetradecanoyl-[acyl-carrier protein]:malonyl-CoA C-acyltransferase(decarboxylating, oxoacyl- and enoyl-reducing and thioester-hydrolysing), EC 2.3.1.85, 2.3.1.86
   H+ + NADPH + (2E)-Tetradecenoyl-[acp] → NADP + Myristoyl-ACP  (cytosol)
   Genes: CP010523_2_1863 or CP010523_2_2992 or CP010523_2_3248

45. (3R)-3-Hydroxybutanoyl-[acyl-carrier protein]:NADP+ oxidoreductase, EC 2.3.1.85, 2.3.1.86
   NADP + (R)-3-Hydroxybutanoyl-[acyl-carrier protein] ⇌ H+ + NADPH + Acetoacetyl-ACP  (cytosol)
   Genes: CP010523_2_1863 or CP010523_2_3248 or CP010523_2_3285

46. Acyl-[acyl-carrier-protein]:malonyl-[acyl-carrier-protein] C-acyltransferase (decarboxylating), EC 2.3.1.179, 2.3.1.41
   H+ + Malonyl-acyl-carrierprotein- + Acetyl-ACP → CO2 + Acetoacetyl-ACP + ACP  (cytosol)
   Genes: CP010523_2_1393 or CP010523_2_1863 or CP010523_2_2451 or CP010523_2_3248 or CP010523_2_3283 or CP010523_2_3287

47. Dodecanoyl-[acyl-carrier protein]: malonyl-CoA C-acyltransferase(decarboxylating, oxoacyl- and enoyl-reducing and thioester-hydrolysing), EC 2.3.1.85, 2.3.1.86
   H+ + NADPH + (2E)-Dodecenoyl-[acp] → NADP + Dodecanoyl-ACP  (cytosol)
   Genes: CP010523_2_1863 or CP010523_2_2992 or CP010523_2_3248

48. 4-methyl-3-oxo-hexanoyl-ACP:NADP+ oxidoreductase, EC 1.1.1.100
   H+ + NADPH + 4-methyl-3-oxo-hexanoyl-ACP ⇌ NADP + 4-methyl-3-hydroxy-hexanoyl-ACP  (cytosol)
   Genes: CP010523_2_3285

49. 6-methyl-3-oxo-octanoyl-ACP:NADP+ oxidoreductase, EC 1.1.1.100
   H+ + NADPH + 6-methyl-3-oxo-octanoyl-ACP ⇌ NADP + 6-methyl-3-hydroxy-octanoyl-ACP  (cytosol)
   Genes: CP010523_2_3285

50. 8-methyl-3-oxo-decanoyl-ACP:NADP+ oxidoreductase, EC 1.1.1.100
   H+ + NADPH + 8-methyl-3-oxo-decanoyl-ACP ⇌ NADP + 8-methyl-3-hydroxy-decanoyl-ACP  (cytosol)
   Genes: CP010523_2_3285

51. 10-methyl-3-oxo-dodecanoyl-ACP:NADP+ oxidoreductase, EC 1.1.1.100
   H+ + NADPH + 10-methyl-3-oxo-dodecanoyl-ACP ⇌ NADP + 10-methyl-3-hydroxy-dodecanoyl-ACP  (cytosol)
   Genes: CP010523_2_3285

52. 12-methyl-3-oxo-tetra-decanoyl-ACP:NADP+ oxidoreductase, EC 1.1.1.100
   H+ + NADPH + 12-methyl-3-oxo-tetra-decanoyl-ACP ⇌ NADP + 12-methyl-3-hydroxy-tetra-decanoyl-ACP  (cytosol)
   Genes: CP010523_2_3285

53. 14-methyl-3-oxo-hexa-decanoyl-ACP:NADP+ oxidoreductase, EC 1.1.1.100
   H+ + NADPH + 14-methyl-3-oxo-hexa-decanoyl-ACP ⇌ NADP + 14-methyl-3-hydroxy-hexa-decanoyl-ACP  (cytosol)
   Genes: CP010523_2_3285

54. 5-methyl-3-oxo-hexanoyl-ACP:NADP+ oxidoreductase, EC 1.1.1.100
   H+ + NADPH + 5-methyl-3-oxo-hexanoyl-ACP ⇌ NADP + 5-methyl-3-hydroxy-hexanoyl-ACP  (cytosol)
   Genes: CP010523_2_3285

55. 7-methyl-3-oxo-octanoyl-ACP:NADP+ oxidoreductase, EC 1.1.1.100
   H+ + NADPH + 7-methyl-3-oxo-octanoyl-ACP ⇌ NADP + 7-methyl-3-hydroxy-octanoyl-ACP  (cytosol)
   Genes: CP010523_2_3285

56. 9-methyl-3-oxo-decanoyl-ACP:NADP+ oxidoreductase, EC 1.1.1.100
   H+ + NADPH + 9-methyl-3-oxo-decanoyl-ACP ⇌ NADP + 9-methyl-3-hydroxy-decanoyl-ACP  (cytosol)
   Genes: CP010523_2_3285

57. 11-methyl-3-oxo-dodecanoyl-ACP:NADP+ oxidoreductase, EC 1.1.1.100
   H+ + NADPH + 11-methyl-3-oxo-dodecanoyl-ACP ⇌ NADP + 11-methyl-3-hydroxy-dodecanoyl-ACP  (cytosol)
   Genes: CP010523_2_3285

58. 13-methyl-3-oxo-tetra-decanoyl-ACP:NADP+ oxidoreductase, EC 1.1.1.100
   H+ + NADPH + 13-methyl-3-oxo-tetra-decanoyl-ACP ⇌ NADP + 13-methyl-3-hydroxy-tetra-decanoyl-ACP  (cytosol)
   Genes: CP010523_2_3285

59. 15-methyl-3-oxo-hexa-decanoyl-ACP:NADP+ oxidoreductase, EC 1.1.1.100
   H+ + NADPH + 15-methyl-3-oxo-hexa-decanoyl-ACP ⇌ NADP + 15-methyl-3-hydroxy-hexa-decanoyl-ACP  (cytosol)
   Genes: CP010523_2_3285

60. 4-methyl-3-oxo-pentanoyl-ACP:NADP+ oxidoreductase, EC 1.1.1.100
   H+ + NADPH + 4-methyl-3-oxo-pentanoyl-ACP ⇌ NADP + 4-methyl-3-hydroxy-pentanoyl-ACP  (cytosol)
   Genes: CP010523_2_3285

61. 6-methyl-3-oxo-heptanoyl-ACP:NADP+ oxidoreductase, EC 1.1.1.100
   H+ + NADPH + 6-methyl-3-oxo-heptanoyl-ACP ⇌ NADP + 6-methyl-3-hydroxy-heptanoyl-ACP  (cytosol)
   Genes: CP010523_2_3285

62. 8-methyl-3-oxo-nonanoyl-ACP:NADP+ oxidoreductase, EC 1.1.1.100
   H+ + NADPH + 8-methyl-3-oxo-nonanoyl-ACP ⇌ NADP + 8-methyl-3-hydroxy-nonanoyl-ACP  (cytosol)
   Genes: CP010523_2_3285

63. 10-methyl-3-oxo-undecanoyl-ACP:NADP+ oxidoreductase, EC 1.1.1.100
   H+ + NADPH + 10-methyl-3-oxo-undecanoyl-ACP ⇌ NADP + 10-methyl-3-hydroxy-undecanoyl-ACP  (cytosol)
   Genes: CP010523_2_3285

64. 12-methyl-3-oxo-tridecanoyl-ACP:NADP+ oxidoreductase, EC 1.1.1.100
   H+ + NADPH + 12-methyl-3-oxo-tridecanoyl-ACP ⇌ NADP + 12-methyl-3-hydroxy-tridecanoyl-ACP  (cytosol)
   Genes: CP010523_2_3285

65. 14-methyl-3-oxo-pentadecanoyl-ACP:NADP+ oxidoreductase, EC 1.1.1.100
   H+ + NADPH + 14-methyl-3-oxo-pentadecanoyl-ACP ⇌ NADP + 14-methyl-3-hydroxy-pentadecanoyl-ACP  (cytosol)
   Genes: CP010523_2_3285

66. 3-Hydroxyoctodecanoyl-ACP:NADP+ oxidoreductase, EC 1.1.1.100
   H+ + NADPH + 3-Oxooctodecanoyl-ACP ⇌ NADP + 3-Hydroxyoctodecanoyl-ACP  (cytosol)
   Genes: CP010523_2_3285

67. acyl-[acyl-carrier-protein]:NAD+ oxidoreductase, EC 1.3.1.9
   H+ + NADH + trans-2,3-Dehydroacyl-[acyl-carrier protein] → NAD + Acyl-[acyl-carrier protein]  (cytosol)
   Genes: CP010523_2_2992

68. Acyl-[acyl-carrier protein]:NADP+ oxidoreductase (A-specific), EC 1.3.1.10, 1.3.1.104, 1.3.1.39
   H+ + NADPH + trans-2,3-Dehydroacyl-[acyl-carrier protein] → NADP + Acyl-[acyl-carrier protein]  (cytosol)
   Genes: CP010523_2_2992

69. (3R)-3-Hydroxypalmitoyl-[acyl-carrier protein] hydro-lyase, EC 4.2.1.59
   R-3-hydroxypalmitoyl-acyl-carrierprotein- ⇌ H2O + 2-Hexadecenoyl-[acyl-carrier protein]  (cytosol)
   Genes: CP010523_2_3399 or CP010523_2_4180

70. rxn07579, EC 1.3.1.9
   H+ + NADH + (2E)-Octadecenoyl-[acp] → NAD + Stearoyl-[acyl-carrier protein]  (cytosol)
   Genes: CP010523_2_2992

71. 3-oxoacyl-[acyl-carrier-protein] reductase (n-C12:1), EC 1.1.1.100
   H+ + NADPH + 3-oxo-cis-dodec-5-enoyl-[acyl-carrier protein] ⇌ NADP + (R)-3-hydroxy-cis-dodec-5-enoyl-[acyl-carrier protein]  (cytosol)
   Genes: CP010523_2_3285

72. 3-hydroxyacyl-[acyl-carrier-protein] dehydratase (n-C12:1), EC 4.2.1.59
   (R)-3-hydroxy-cis-dodec-5-enoyl-[acyl-carrier protein] → H2O + trans-3-cis-5-dodecenoyl-[acyl-carrier protein]  (cytosol)
   Genes: CP010523_2_3399 or CP010523_2_4180

73. enoyl-[acyl-carrier-protein] reductase (NADH) (n-C12:1), EC 1.3.1.9
   H+ + NADH + trans-3-cis-5-dodecenoyl-[acyl-carrier protein] ⇌ NAD + cis-dodec-5-enoyl-[acyl-carrier protein]  (cytosol)
   Genes: CP010523_2_2992

74. enoyl-[acyl-carrier-protein] reductase (NADPH) (n-C12:1), EC 1.3.1.10, 1.3.1.104, 1.3.1.39
   H+ + NADPH + trans-3-cis-5-dodecenoyl-[acyl-carrier protein] ⇌ NADP + cis-dodec-5-enoyl-[acyl-carrier protein]  (cytosol)
   Genes: CP010523_2_2992

75. 3-oxoacyl-[acyl-carrier-protein] reductase (n-C14:1), EC 1.1.1.100
   H+ + NADPH + 3-oxo-cis-myristol-7-eoyl-[acyl-carrier protein] ⇌ NADP + (R)-3-hydroxy-cis-myristol-7-eoyl-[acyl-carrier protein]  (cytosol)
   Genes: CP010523_2_3285

76. 3-hydroxyacyl-[acyl-carrier-protein] dehydratase (n-C14:1), EC 4.2.1.59
   (R)-3-hydroxy-cis-myristol-7-eoyl-[acyl-carrier protein] → H2O + trans-3-cis-7-myristoleoyl-[acyl-carrier protein]  (cytosol)
   Genes: CP010523_2_3399 or CP010523_2_4180

77. enoyl-[acyl-carrier-protein] reductase (NADH) (n-C14:1), EC 1.3.1.9
   H+ + NADH + trans-3-cis-7-myristoleoyl-[acyl-carrier protein] ⇌ NAD + Tetradecenoyl-ACP  (cytosol)
   Genes: CP010523_2_2992

78. enoyl-[acyl-carrier-protein] reductase (NADPH) (n-C14:1), EC 1.3.1.10, 1.3.1.104, 1.3.1.39
   H+ + NADPH + trans-3-cis-7-myristoleoyl-[acyl-carrier protein] ⇌ NADP + Tetradecenoyl-ACP  (cytosol)
   Genes: CP010523_2_2992

79. 3-oxoacyl-[acyl-carrier-protein] reductase (n-C16:1), EC 1.1.1.100
   H+ + NADPH + 3-oxo-cis-palm-9-eoyl-[acyl-carrier protein] ⇌ NADP + (R)-3-hydroxy-cis-palm-9-eoyl-[acyl-carrier protein]  (cytosol)
   Genes: CP010523_2_3285

80. 3-hydroxyacyl-[acyl-carrier-protein] dehydratase (n-C16:1), EC 4.2.1.59
   (R)-3-hydroxy-cis-palm-9-eoyl-[acyl-carrier protein] → H2O + trans-3-cis-9-palmitoleoyl-[acyl-carrier protein]  (cytosol)
   Genes: CP010523_2_3399 or CP010523_2_4180

81. enoyl-[acyl-carrier-protein] reductase (NADH) (n-C16:1), EC 1.3.1.9
   H+ + NADH + trans-3-cis-9-palmitoleoyl-[acyl-carrier protein] ⇌ NAD + Hexadecenoyl-ACP  (cytosol)
   Genes: CP010523_2_2992

82. enoyl-[acyl-carrier-protein] reductase (NADPH) (n-C16:1), EC 1.3.1.10, 1.3.1.104, 1.3.1.39
   H+ + NADPH + trans-3-cis-9-palmitoleoyl-[acyl-carrier protein] ⇌ NADP + Hexadecenoyl-ACP  (cytosol)
   Genes: CP010523_2_2992

83. 3-oxoacyl-[acyl-carrier-protein] reductase (n-C18:0), EC 1.1.1.100
   H+ + NADPH + 3-Oxooctadecanoyl-[acyl-carrier protein] ⇌ NADP + R-3-Hydroxyoctadecanoyl-acyl-carrierprotein-  (cytosol)
   Genes: CP010523_2_3285

84. 3-hydroxyacyl-[acyl-carrier-protein] dehydratase (n-C18:0), EC 4.2.1.59
   R-3-Hydroxyoctadecanoyl-acyl-carrierprotein- → H2O + trans-octadec-2-enoyl-[acyl-carrier protein]  (cytosol)
   Genes: CP010523_2_3399 or CP010523_2_4180

85. 3-oxoacyl-[acyl-carrier-protein] reductase (n-C18:1), EC 1.1.1.100
   H+ + NADPH + 3-oxo-cis-vacc-11-enoyl-[acyl-carrier protein] ⇌ NADP + (R)-3-hydroxy-cis-vacc-11-enoyl-[acyl-carrier protein]  (cytosol)
   Genes: CP010523_2_3285

86. 3-hydroxyacyl-[acyl-carrier-protein] dehydratase (n-C18:1), EC 4.2.1.59
   (R)-3-hydroxy-cis-vacc-11-enoyl-[acyl-carrier protein] → H2O + trans-3-cis-11-vacceoyl-[acyl-carrier protein]  (cytosol)
   Genes: CP010523_2_3399 or CP010523_2_4180

87. enoyl-[acyl-carrier-protein] reductase (NADH) (n-C18:1), EC 1.3.1.9
   H+ + NADH + trans-3-cis-11-vacceoyl-[acyl-carrier protein] ⇌ NAD + Octadecenoyl-ACP  (cytosol)
   Genes: CP010523_2_2992

88. enoyl-[acyl-carrier-protein] reductase (NADPH) (n-C18:1), EC 1.3.1.10, 1.3.1.104, 1.3.1.39
   H+ + NADPH + trans-3-cis-11-vacceoyl-[acyl-carrier protein] ⇌ NADP + Octadecenoyl-ACP  (cytosol)
   Genes: CP010523_2_2992

89. fatty-acyl-ACP hydrolase, EC 3.1.2.14
   H2O + Octadecanoyl-ACP → H+ + ACP + ocdca  (cytosol)
   Genes: CP010523_2_3910

Genes: CP010523_2_2829, CP010523_2_3417, CP010523_2_4799, CP010523_2_4952, CP010523_2_3636, CP010523_2_4114, CP010523_2_1863, CP010523_2_2992, CP010523_2_3248, CP010523_2_3399, CP010523_2_4180, CP010523_2_3285, CP010523_2_1393, CP010523_2_2451, CP010523_2_3283, CP010523_2_3287, CP010523_2_275, CP010523_2_3910, CP010523_2_3918

Subsystem: even iso-branched-chain fatty acid biosynthesis